Starch and sucrose metabolism in Helicobacter pylori 51
Subsystem of 290847.5 (emmamglass/PATHGENN), a genome-scale metabolic model of Helicobacter pylori 51. It holds 4 reactions and 3 genes.
The model file names no subsystems; reactions are grouped by the subsystem or pathway that their identifiers have in BiGG, VMH, KEGG or MetaCyc, so a group may be only a fragment of its pathway.
Gene identifiers with a prefix, such as elp:P12B_c3817, appear to be sequence matches in KEGG and can belong to other species.

1. Maltose-6'-phosphate 6-phosphoglucohydrolase, EC 3.2.1.122
   maltose-6-phosphate + H2O <-> ALPHA-D-GLUCOSE + 6-O-phosphonato-alpha-D-glucopyranose  (cytosol)
   Genes: elp:P12B_c3817

2. Alpha,Alpha-Trehalose-6-Phosphate Phosphoglucohydrolase, EC 3.2.1.122
   Trehalose 6-phosphate + H2O <-> ALPHA-D-GLUCOSE + 6-O-phosphonato-alpha-D-glucopyranose  (cytosol)
   Genes: elp:P12B_c3817

3. beta-D-Glucose 1-phosphate 1,6-phosphomutase, EC 5.4.2.6
   beta-D-Glucose 1-phosphate <-> beta-D-Glucose 6-phosphate  (cytosol)
   Genes: dds:Ddes_2045

4. UDP glucuronic epimerase, EC 5.1.3.6
   UDPglucuronate <-> UDPgalacturonate  (cytosol)
   Genes: deo:CAY53_10930

Genes: elp:P12B_c3817, dds:Ddes_2045, deo:CAY53_10930